Biosynthesis of secondary metabolites - Caldimonas thermodepolymerans (part 2 of 3)
KEGG pathway sthm01110
Organism: Caldimonas thermodepolymerans (Prokaryotes > Bacteria > Betaproteobacteria > Caldimonas)
Derived from the reference map by orthology, which does not show that the pathway is active here.

## Lysine biosynthesis, DAP aminotransferase pathway, aspartate => lysine (module M00527, partly present)
3) L-Aspartate 4-semialdehyde <=> (2S,4S)-4-Hydroxy-2,3,4,5-tetrahydrodipicolinate. L-Aspartate 4-semialdehyde + Pyruvate <=> (2S,4S)-4-Hydroxy-2,3,4,5-tetrahydrodipicolinate + H2O (R10147, EC 4.3.3.7). Catalysed by 4-hydroxy-tetrahydrodipicolinate synthase: IS481_11535.
4) (2S,4S)-4-Hydroxy-2,3,4,5-tetrahydrodipicolinate <=> 2,3,4,5-Tetrahydrodipicolinate. 2,3,4,5-Tetrahydrodipicolinate + NAD+ + H2O <=> (2S,4S)-4-Hydroxy-2,3,4,5-tetrahydrodipicolinate + NADH + H+ (R04198, EC 1.17.1.8). Catalysed by 4-hydroxy-tetrahydrodipicolinate reductase: dapB (IS481_01755). Alternatively: 2,3,4,5-Tetrahydrodipicolinate + NADP+ + H2O <=> (2S,4S)-4-Hydroxy-2,3,4,5-tetrahydrodipicolinate + NADPH + H+ (R04199, EC 1.17.1.8). Catalysed by 4-hydroxy-tetrahydrodipicolinate reductase: dapB.
5) 2,3,4,5-Tetrahydrodipicolinate <=> LL-2,6-Diaminoheptanedioate. Reaction R07613. No gene is listed for this step.
6) LL-2,6-Diaminoheptanedioate <=> meso-2,6-Diaminoheptanedioate (R02735, EC 5.1.1.7). Catalysed by diaminopimelate epimerase: dapF (IS481_03450).
7) meso-2,6-Diaminoheptanedioate <=> L-Lysine. meso-2,6-Diaminoheptanedioate <=> L-Lysine + CO2 (R00451, EC 4.1.1.20). Catalysed by diaminopimelate decarboxylase: lysA (IS481_03470).

## Ornithine-ammonia cycle (module M00978, partly present)
1) Ammonia <=> L-Glutamine. Reaction R00253. No gene is listed for this step.
2) L-Glutamine <=> Carbamoyl phosphate. 2 ATP + L-Glutamine + HCO3- + H2O <=> 2 ADP + Orthophosphate + L-Glutamate + Carbamoyl phosphate (R00575, EC 6.3.5.5). Catalysed by carbamoyl-phosphate synthase large subunit: carB (IS481_07905); carbamoyl-phosphate synthase small subunit: carA (IS481_07900).
3) Carbamoyl phosphate <=> L-Citrulline. Carbamoyl phosphate + L-Ornithine <=> Orthophosphate + L-Citrulline (R01398, EC 2.1.3.3). Catalysed by ornithine carbamoyltransferase: argF (IS481_06075).
4) L-Citrulline <=> N-(L-Arginino)succinate. ATP + L-Citrulline + L-Aspartate <=> AMP + Diphosphate + N-(L-Arginino)succinate (R01954, EC 6.3.4.5). Catalysed by argininosuccinate synthase: argG (IS481_06035).
5) N-(L-Arginino)succinate <=> L-Arginine. N-(L-Arginino)succinate <=> Fumarate + L-Arginine (R01086, EC 4.3.2.1). Catalysed by argininosuccinate lyase: argH (IS481_13015).
6) L-Arginine <=> CO2 + Ammonia. Reaction R13308. No gene is listed for this step.

## Trehalose biosynthesis, D-glucose-1P => trehalose (module M00565, partly present)
1) D-Glucose 1-phosphate <=> ADP-glucose. Reaction R00948. No gene is listed for this step.
2) ADP-glucose <=> Amylose. Reaction R02421. No gene is listed for this step.
3) Amylose <=> Starch (R02110, EC 2.4.1.18). Catalysed by 1,4-alpha-glucan branching enzyme: glgB (IS481_08990).
4) Starch <=> Maltodextrin. Starch + n H2O <=> (n+1) Maltodextrin (R11261, EC 3.2.1.68). Catalysed by isoamylase: glgX (IS481_08970), glgX (IS481_09035).
5) Maltodextrin <=> 1-alpha-D-[(1->4)-alpha-D-Glucosyl](n-1)-alpha-D-glucopyranoside. Reaction R01824. No gene is listed for this step.
6) 1-alpha-D-[(1->4)-alpha-D-Glucosyl](n-1)-alpha-D-glucopyranoside <=> alpha,alpha-Trehalose. 1-alpha-D-[(1->4)-alpha-D-Glucosyl](n-1)-alpha-D-glucopyranoside + H2O <=> alpha,alpha-Trehalose + Maltodextrin (R11256, EC 3.2.1.141). Catalysed by maltooligosyltrehalose trehalohydrolase: treZ (IS481_09040).

## C10-C20 isoprenoid biosynthesis, bacteria (module M00364, partly present)
1) Dimethylallyl diphosphate + Isopentenyl diphosphate <=> Geranyl diphosphate. Dimethylallyl diphosphate + Isopentenyl diphosphate <=> Diphosphate + Geranyl diphosphate (R01658, EC 2.5.1.1). Catalysed by farnesyl diphosphate synthase: IS481_12950.
2) Geranyl diphosphate + Isopentenyl diphosphate <=> trans,trans-Farnesyl diphosphate. Geranyl diphosphate + Isopentenyl diphosphate <=> Diphosphate + trans,trans-Farnesyl diphosphate (R02003, EC 2.5.1.10). Catalysed by farnesyl diphosphate synthase: IS481_12950.
3) trans,trans-Farnesyl diphosphate + Isopentenyl diphosphate <=> Geranylgeranyl diphosphate. Reaction R02061. No gene is listed for this step.

## Further reactions
* trans,trans-Farnesyl diphosphate <=> Presqualene diphosphate. 2 trans,trans-Farnesyl diphosphate <=> Diphosphate + Presqualene diphosphate (R00702, EC 2.5.1.21). Catalysed by farnesyl-diphosphate farnesyltransferase: IS481_08960.
* Presqualene diphosphate <=> Squalene. Presqualene diphosphate + NADPH + H+ <=> Diphosphate + Squalene + NADP+ (R02872, EC 2.5.1.21). Catalysed by farnesyl-diphosphate farnesyltransferase: IS481_08960.
* 3-Oxo-OPC8-CoA <=> OPC6-CoA. OPC6-CoA + Acetyl-CoA <=> CoA + 3-Oxo-OPC8-CoA (R07891, EC 2.3.1.16). Catalysed by acetyl-CoA acyltransferase: IS481_04280.
* 3-Oxo-OPC6-CoA <=> OPC4-CoA. OPC4-CoA + Acetyl-CoA <=> CoA + 3-Oxo-OPC6-CoA (R07895, EC 2.3.1.16). Catalysed by acetyl-CoA acyltransferase: IS481_04280.
* 3-Oxo-OPC4-CoA <=> (+)-7-Isojasmonic acid CoA. (+)-7-Isojasmonic acid CoA + Acetyl-CoA <=> CoA + 3-Oxo-OPC4-CoA (R07899, EC 2.3.1.16). Catalysed by acetyl-CoA acyltransferase: IS481_04280.
* Geranylgeranyl diphosphate <=> Prephytoene diphosphate. 2 Geranylgeranyl diphosphate <=> Diphosphate + Prephytoene diphosphate (R02065, EC 2.5.1.32). Catalysed by 15-cis-phytoene synthase: hpnD (IS481_11015).
* Prephytoene diphosphate <=> 15-cis-Phytoene. Prephytoene diphosphate <=> Diphosphate + 15-cis-Phytoene (R04218, EC 2.5.1.32). Catalysed by 15-cis-phytoene synthase: hpnD.
* Acetyl-CoA <=> Acetoacetyl-CoA. 2 Acetyl-CoA <=> CoA + Acetoacetyl-CoA (R00238, EC 2.3.1.16, 2.3.1.9). Catalysed by acetyl-CoA C-acetyltransferase: IS481_00290, IS481_02725, IS481_02835, IS481_03145, IS481_03150, IS481_04425, IS481_08635, IS481_09230, IS481_10345; acetyl-CoA acyltransferase: IS481_04280.
* (S)-3-Hydroxy-3-methylglutaryl-CoA <=> (R)-Mevalonate. (R)-Mevalonate + CoA + 2 NAD+ <=> (S)-3-Hydroxy-3-methylglutaryl-CoA + 2 NADH + 2 H+ (R02081, EC 1.1.1.88). Catalysed by hydroxymethylglutaryl-CoA reductase: IS481_17465.
* trans-Anhydromevalonate 5-phosphate <=> Isopentenyl phosphate. trans-Anhydromevalonate 5-phosphate <=> Isopentenyl phosphate + CO2 (R12895, EC 4.1.1.126). Catalysed by flavin prenyltransferase: IS481_03870.
* 5-Methylphenazine-1-carboxylate <=> Pyocyanine. 5-Methylphenazine-1-carboxylate + NADH + Oxygen <=> Pyocyanine + NAD+ + CO2 + H2O (R11346, EC 1.14.13.218). Catalysed by 5-methylphenazine-1-carboxylate 1-monooxygenase: IS481_16100.
* 2-Phosphoglycolate <=> Glycolate. 2-Phosphoglycolate + H2O <=> Glycolate + Orthophosphate (R01334, EC 3.1.3.18). Catalysed by phosphoglycolate phosphatase: IS481_04685, gph (IS481_16140).
* Glycolate + Oxygen <=> Glyoxylate + Hydrogen peroxide (R00475, EC 1.1.3.15). Catalysed by glycolate dehydrogenase FAD-linked subunit: IS481_16640; glycolate dehydrogenase FAD-binding subunit: glcE (IS481_16645); glycolate dehydrogenase iron-sulfur subunit: glcF (IS481_16650).
* Glyoxylate + L-Glutamate <=> 2-Oxoglutarate + Glycine. Glycine + 2-Oxoglutarate <=> Glyoxylate + L-Glutamate (R00372, EC 2.6.1.-). Catalysed by 2-aminoadipate transaminase: IS481_16445.
* Glycine <=> L-Serine. 5,10-Methylenetetrahydrofolate + Glycine + H2O <=> Tetrahydrofolate + L-Serine (R00945, EC 2.1.2.1). Catalysed by glycine hydroxymethyltransferase: IS481_12735.
* Hydroxypyruvate <=> D-Glycerate. D-Glycerate + NAD+ <=> Hydroxypyruvate + NADH + H+ (R01388, EC 1.1.1.81). Catalysed by glyoxylate/hydroxypyruvate/2-ketogluconate reductase: IS481_07520; glyoxylate/hydroxypyruvate reductase: IS481_01735.
* Hydroxypyruvate <=> D-Glycerate. D-Glycerate + NADP+ <=> Hydroxypyruvate + NADPH + H+ (R01392, EC 1.1.1.79, 1.1.1.81). Catalysed by glyoxylate/hydroxypyruvate/2-ketogluconate reductase: IS481_07520; glyoxylate/hydroxypyruvate reductase: IS481_01735.
* Glycine <=> Ammonia. Glycine + Tetrahydrofolate + NAD+ <=> 5,10-Methylenetetrahydrofolate + Ammonia + CO2 + NADH + H+ (R01221, EC 1.4.1.27). Catalysed by glycine cleavage system P protein (glycine dehydrogenase): gcvP (IS481_11185); dihydrolipoyl dehydrogenase: lpdA (IS481_07405), lpdA (IS481_10005); glycine cleavage system T protein (aminomethyltransferase): gcvT (IS481_11175); glycine cleavage system H protein: IS481_04000, gcvH (IS481_11180).
* Demethylmenaquinol <=> Menaquinol. Demethylmenaquinol + S-Adenosyl-L-methionine <=> Menaquinol + S-Adenosyl-L-homocysteine (R09736, EC 2.1.1.163). Catalysed by demethylmenaquinone methyltransferase / 2-methoxy-6-polyprenyl-1,4-benzoquinol methylase: ubiE.
* D-Fructose 6-phosphate <=> D-Mannose 6-phosphate. D-Mannose 6-phosphate <=> D-Fructose 6-phosphate (R00772, EC 5.3.1.8). Catalysed by mannose-1-phosphate guanylyltransferase / mannose-6-phosphate isomerase: IS481_05100.
* D-Mannose 6-phosphate <=> D-Mannose 1-phosphate (R01818, EC 5.4.2.8). Catalysed by phosphomannomutase: IS481_11695.
* D-Mannose 1-phosphate <=> GDP-mannose. GTP + D-Mannose 1-phosphate <=> Diphosphate + GDP-mannose (R00885, EC 2.7.7.13). Catalysed by mannose-1-phosphate guanylyltransferase / mannose-6-phosphate isomerase: IS481_05100.
* Uroporphyrinogen III <=> Precorrin 2. 2 S-Adenosyl-L-methionine + Uroporphyrinogen III <=> 2 S-Adenosyl-L-homocysteine + Precorrin 2 (R03194, EC 2.1.1.107). Catalysed by uroporphyrin-III C-methyltransferase: cobA (IS481_07065), cobA (IS481_07455); uroporphyrin-III C-methyltransferase: IS481_13870.
* Anthraniloyl-CoA <=> 2-Methylquinolin-4-ol. Anthraniloyl-CoA + 2 Malonyl-CoA <=> 2-Methylquinolin-4-ol + 3 CO2 + 3 CoA (R12049, EC 2.3.1.-). Catalysed by acyl carrier protein: acpP (IS481_04595).
* Indoleglycerol phosphate <=> Indole. Indoleglycerol phosphate <=> Indole + D-Glyceraldehyde 3-phosphate (R02340, EC 4.2.1.20). Catalysed by tryptophan synthase alpha chain: IS481_11770; tryptophan synthase beta chain: trpB.
* L-Methionine <=> S-Adenosyl-L-methionine. Orthophosphate + Diphosphate + S-Adenosyl-L-methionine <=> ATP + L-Methionine + H2O (R00177, EC 2.5.1.6). Catalysed by S-adenosylmethionine synthetase: IS481_03435.
* L-Serine <=> O-Acetyl-L-serine. L-Serine + Acetyl-CoA <=> O-Acetyl-L-serine + CoA (R00586, EC 2.3.1.30). Catalysed by serine O-acetyltransferase: cysE (IS481_06980), cysE (IS481_12305).
* Prephenate <=> L-Arogenate. Oxaloacetate + L-Arogenate <=> L-Aspartate + Prephenate (R01731, EC 2.6.1.57). Catalysed by aromatic-amino-acid transaminase: IS481_07135.
* L-Arogenate <=> L-Phenylalanine. L-Arogenate <=> L-Phenylalanine + H2O + CO2 (R00691, EC 4.2.1.51). Catalysed by chorismate mutase / prephenate dehydratase: pheA.
* L-Glutamate + L-Cysteine => gamma-L-Glutamyl-L-cysteine. ATP + L-Glutamate + L-Cysteine <=> ADP + Orthophosphate + gamma-L-Glutamyl-L-cysteine (R00894, EC 6.3.2.2). Catalysed by glutamate---cysteine ligase: gshA (IS481_16495).
* L-Histidine => Hercynine. L-Histidine + 3 S-Adenosyl-L-methionine + H+ <=> Hercynine + 3 S-Adenosyl-L-homocysteine (R01169, EC 2.1.1.44). Catalysed by L-histidine Nalpha-methyltransferase: egtD (IS481_08780).
* trans,trans-Farnesyl diphosphate <=> di-trans,poly-cis-Undecaprenyl diphosphate. trans,trans-Farnesyl diphosphate + 8 Isopentenyl diphosphate <=> di-trans,poly-cis-Undecaprenyl diphosphate + 8 Diphosphate (R06447, EC 2.5.1.31). Catalysed by undecaprenyl diphosphate synthase: uppS (IS481_09825).
* trans,trans-Farnesyl diphosphate <=> all-trans-Octaprenyl diphosphate. trans,trans-Farnesyl diphosphate + 5 Isopentenyl diphosphate <=> all-trans-Octaprenyl diphosphate + 5 Diphosphate (R09248, EC 2.5.1.90). Catalysed by octaprenyl-diphosphate synthase: ispB (IS481_03825).
* S-Farnesyl protein <=> Protein C-terminal S-farnesyl-L-cysteine. S-Farnesyl protein + H2O <=> Protein C-terminal S-farnesyl-L-cysteine + Peptide (R09845, EC 3.4.24.84). Catalysed by STE24 endopeptidase: IS481_06200.
* Acyl-carrier protein + Malonyl-CoA <=> Malonyl-[acyl-carrier protein]. Malonyl-CoA + Acyl-carrier protein <=> CoA + Malonyl-[acyl-carrier protein] (R01626, EC 2.3.1.39). Catalysed by [acyl-carrier-protein] S-malonyltransferase: fabD (IS481_04585).
* Acetyl-CoA <=> Malonyl-CoA. ATP + Acetyl-CoA + HCO3- <=> ADP + Orthophosphate + Malonyl-CoA (R00742, EC 6.4.1.2). Catalysed by acetyl-CoA carboxylase, biotin carboxylase subunit: accC (IS481_14525); acetyl-CoA carboxylase carboxyl transferase subunit alpha: IS481_10415; acetyl-CoA carboxylase carboxyl transferase subunit beta: IS481_11765; acetyl-CoA carboxylase biotin carboxyl carrier protein: IS481_14520.
* Acetaldehyde <=> Acetate. Acetaldehyde + NAD+ + H2O <=> Acetate + NADH + H+ (R00710, EC 1.2.1.3). Catalysed by aldehyde dehydrogenase (NAD+): IS481_04230.
* Acetate <=> Acetyl-CoA. ATP + Acetate + CoA <=> AMP + Diphosphate + Acetyl-CoA (R00235, EC 6.2.1.1). Catalysed by acetyl-CoA synthetase: IS481_05420, acs (IS481_11435).
* Propanoyl-CoA + Acetyl-CoA <=> 2-Methylacetoacetyl-CoA. Propanoyl-CoA + Acetyl-CoA <=> CoA + 2-Methylacetoacetyl-CoA (R00927, EC 2.3.1.16). Catalysed by acetyl-CoA acyltransferase: IS481_04280.
* cis-beta-D-Glucosyl-2-hydroxycinnamate <=> cis-2-Hydroxycinnamate. cis-beta-D-Glucosyl-2-hydroxycinnamate + H2O <=> cis-2-Hydroxycinnamate + D-Glucose (R04998, EC 3.2.1.21). Catalysed by beta-glucosidase: IS481_00935.
* Acetaldehyde <=> Acetate. Acetaldehyde + NADP+ + H2O <=> Acetate + NADPH + H+ (R00711, EC 1.2.1.-). Catalysed by aldehyde dehydrogenase: IS481_02455.
* Malonyl-CoA <=> Dodecanoyl-[acyl-carrier protein]. Malonyl-CoA + Acetyl-CoA <=> Dodecanoyl-[acyl-carrier protein] (R11671). Catalysed by 3-oxoacyl-[acyl-carrier protein] reductase: fabG (IS481_02485), IS481_04235, fabG (IS481_04590), IS481_05955; enoyl-[acyl-carrier protein] reductase I: fabI (IS481_08205); [acyl-carrier-protein] S-malonyltransferase: fabD.
* 4-Hydroxybenzoyl-CoA <=> 4-Hydroxybenzoate. 4-Hydroxybenzoyl-CoA + H2O <=> 4-Hydroxybenzoate + CoA (R01301, EC 3.1.2.23). Catalysed by 4-hydroxybenzoyl-CoA thioesterase: IS481_10695.
* Pyruvate <=> Phosphoenolpyruvate. ATP + Pyruvate + H2O <=> AMP + Phosphoenolpyruvate + Orthophosphate (R00199, EC 2.7.9.2). Catalysed by pyruvate, water dikinase: ppsA (IS481_09760).
* Pyruvate <=> Phosphoenolpyruvate. ATP + Pyruvate <=> ADP + Phosphoenolpyruvate (R00200, EC 2.7.1.40). Catalysed by pyruvate kinase: pyk (IS481_03375).
* Pyruvate <=> Acetyl-CoA. Pyruvate + CoA + NAD+ <=> Acetyl-CoA + CO2 + NADH + H+ (R00209, EC 1.2.1.104). Catalysed by pyruvate dehydrogenase E1 component: aceE (IS481_07395); dihydrolipoyl dehydrogenase: lpdA; pyruvate dehydrogenase E2 component (dihydrolipoyllysine-residue acetyltransferase): aceF (IS481_07400).
* Oxaloacetate <=> Phosphoenolpyruvate. GTP + Oxaloacetate <=> GDP + Phosphoenolpyruvate + CO2 (R00431, EC 4.1.1.32). Catalysed by phosphoenolpyruvate carboxykinase (GTP): IS481_17505.
* Oxaloacetate <=> Phosphoenolpyruvate. ITP + Oxaloacetate <=> IDP + Phosphoenolpyruvate + CO2 (R00726, EC 4.1.1.32). Catalysed by phosphoenolpyruvate carboxykinase (GTP): IS481_17505.
* 4-Coumarate <=> 4-Hydroxystyrene. 4-Coumarate <=> 4-Hydroxystyrene + CO2 (R02952, EC 4.1.1.102). Catalysed by flavin prenyltransferase: IS481_03870.
* Sinapyl alcohol <=> Syringyl lignin (R03919, EC 1.11.1.21). Catalysed by catalase-peroxidase: katG (IS481_16305).
* (S)-4-Hydroxymandelate <=> 4-Hydroxyphenylglyoxylate. (S)-4-Hydroxymandelate + Oxygen <=> 4-Hydroxyphenylglyoxylate + Hydrogen peroxide (R06633, EC 1.1.3.46). Catalysed by 4-hydroxymandelate oxidase: IS481_00890.
* L-Tyrosine <=> 3-(4-Hydroxyphenyl)pyruvate. L-Tyrosine + 2-Oxoglutarate <=> 3-(4-Hydroxyphenyl)pyruvate + L-Glutamate (R00734, EC 2.6.1.57, 2.6.1.9). Catalysed by histidinol-phosphate aminotransferase: IS481_15110; aromatic-amino-acid transaminase: IS481_07135.
* Coniferyl alcohol <=> Guaiacyl lignin (R02596, EC 1.11.1.21). Catalysed by catalase-peroxidase: katG.
* 4-Coumaryl alcohol <=> p-Hydroxyphenyl lignin (R04007, EC 1.11.1.21). Catalysed by catalase-peroxidase: katG.
* Dimethylallyl diphosphate <=> tRNA containing 6-isopentenyladenosine. Dimethylallyl diphosphate + tRNA adenine <=> Diphosphate + tRNA containing 6-isopentenyladenosine (R01122, EC 2.5.1.75). Catalysed by tRNA dimethylallyltransferase: miaA (IS481_06820).
* Dimethylallyl diphosphate <=> 1-Hydroxy-2-methyl-2-butenyl 4-diphosphate. Dimethylallyl diphosphate + 2 Oxidized ferredoxin + H2O <=> 1-Hydroxy-2-methyl-2-butenyl 4-diphosphate + 2 Reduced ferredoxin + 2 H+ (R08210, EC 1.17.7.4). Catalysed by 4-hydroxy-3-methylbut-2-en-1-yl diphosphate reductase: ispH.
* Menaquinone <=> Menaquinol. Menaquinone + H+ + NADH <=> Menaquinol + NAD+ (R02964, EC 1.6.5.2). Catalysed by NAD(P)H dehydrogenase (quinone): wrbA (IS481_12570).
* Phenazine-1-carboxylate <=> 1-Hydroxyphenazine. Phenazine-1-carboxylate + NADH + Oxygen + H+ <=> 1-Hydroxyphenazine + NAD+ + CO2 + H2O (R11578, EC 1.14.13.218). Catalysed by 5-methylphenazine-1-carboxylate 1-monooxygenase: IS481_16100.
* Phylloquinol <=> Phylloquinone. Phylloquinone + NADH + H+ <=> Phylloquinol + NAD+ (R03816, EC 1.6.5.2). Catalysed by NAD(P)H dehydrogenase (quinone): wrbA.
* L-Valine <=> 3-Methyl-2-oxobutanoic acid. L-Valine + Pyruvate <=> 3-Methyl-2-oxobutanoic acid + L-Alanine (R01215, EC 2.6.1.66). Catalysed by alanine-synthesizing transaminase: IS481_09695.
* 2-Oxoglutarate <=> Succinyl-CoA. 2-Oxoglutarate + CoA + NAD+ <=> Succinyl-CoA + CO2 + NADH + H+ (R08549, EC 1.2.1.105). Catalysed by 2-oxoglutarate dehydrogenase E1 component: IS481_10015; dihydrolipoyl dehydrogenase: lpdA; 2-oxoglutarate dehydrogenase E2 component (dihydrolipoamide succinyltransferase): odhB (IS481_10010).
* L-Glutamate <=> 2-Oxoglutarate. 2 L-Glutamate + NADP+ <=> L-Glutamine + 2-Oxoglutarate + NADPH + H+ (R00114, EC 1.4.1.13). Catalysed by glutamate synthase (NADPH) large chain: IS481_03540; glutamate synthase (NADPH) small chain: IS481_03545.
* L-Glutamate <=> L-Glutamyl 5-phosphate. ATP + L-Glutamate <=> ADP + L-Glutamyl 5-phosphate (R00239, EC 2.7.2.11). Catalysed by glutamate 5-kinase: IS481_03850.
* L-Glutamate <=> N-Acetyl-L-glutamate. Acetyl-CoA + L-Glutamate <=> CoA + N-Acetyl-L-glutamate (R00259, EC 2.3.1.1). Catalysed by glutamate N-acetyltransferase / amino-acid N-acetyltransferase: argJ (IS481_03740); amino-acid N-acetyltransferase: argA (IS481_10165).
* N-Acetyl-L-glutamate <=> N-Acetyl-L-glutamate 5-phosphate. ATP + N-Acetyl-L-glutamate <=> ADP + N-Acetyl-L-glutamate 5-phosphate (R02649, EC 2.7.2.8). Catalysed by acetylglutamate kinase: argB (IS481_03760).
* Uroporphyrinogen I <=> Coproporphyrinogen I. Uroporphyrinogen I <=> Coproporphyrinogen I + 4 CO2 (R04972, EC 4.1.1.37). Catalysed by uroporphyrinogen decarboxylase: IS481_16330.
* Heme <=> Heme O. Heme + H2O + trans,trans-Farnesyl diphosphate <=> Heme O + Diphosphate (R07411, EC 2.5.1.141). Catalysed by heme o synthase: IS481_12470, IS481_14295.
* Heme O <=> Heme A. Heme O + H2O + 2 Acceptor <=> Heme A + 2 Reduced acceptor (R07412, EC 1.17.99.9). Catalysed by heme a synthase: IS481_14300.
* 3-Phospho-D-glycerate <=> 3-Phospho-D-glyceroyl phosphate. ATP + 3-Phospho-D-glycerate <=> ADP + 3-Phospho-D-glyceroyl phosphate (R01512, EC 2.7.2.3). Catalysed by phosphoglycerate kinase: IS481_03380.
* 3-Phospho-D-glycerate <=> 3-Phosphonooxypyruvate. 3-Phospho-D-glycerate + NAD+ <=> 3-Phosphonooxypyruvate + NADH + H+ (R01513, EC 1.1.1.95). Catalysed by D-3-phosphoglycerate dehydrogenase / 2-oxoglutarate reductase: serA (IS481_01805), IS481_08680.
* L-Serine <=> Pyruvate. L-Serine <=> Pyruvate + Ammonia (R00220, EC 4.3.1.17, 4.3.1.19). Catalysed by L-serine dehydratase: IS481_11195; threonine dehydratase: ilvA (IS481_15470).
* L-Serine <=> O-Phospho-L-serine. O-Phospho-L-serine + H2O <=> L-Serine + Orthophosphate (R00582, EC 3.1.3.3). Catalysed by phosphoserine phosphatase: serB (IS481_09485).
* O-Phospho-L-serine <=> 3-Phosphonooxypyruvate. O-Phospho-L-serine + 2-Oxoglutarate <=> 3-Phosphonooxypyruvate + L-Glutamate (R04173, EC 2.6.1.52). Catalysed by phosphoserine aminotransferase: serC (IS481_06300).
* L-Cystathionine <=> L-Homocysteine. L-Cystathionine + H2O <=> L-Homocysteine + Ammonia + Pyruvate (R01286, EC 4.4.1.13). Catalysed by cysteine-S-conjugate beta-lyase: IS481_08370.
* L-Homocysteine <=> L-Methionine. 5-Methyltetrahydrofolate + L-Homocysteine <=> Tetrahydrofolate + L-Methionine (R00946, EC 2.1.1.13). Catalysed by 5-methyltetrahydrofolate--homocysteine methyltransferase: metH (IS481_16560), IS481_16575.
* 2-(2'-Methylthio)ethylmalic acid <=> 3-(2'-Methylthio)ethylmalic acid (R08620, EC 4.2.1.170). Catalysed by 3-isopropylmalate/(R)-2-methylmalate dehydratase large subunit: leuC.
* 2-Oxo-5-methylthiopentanoic acid <=> Homomethionine. 2-Oxo-5-methylthiopentanoic acid + L-Amino acid <=> Homomethionine + 2-Oxo acid (R08622, EC 2.6.1.-). Catalysed by branched-chain amino acid aminotransferase: IS481_16970.
* L-Homocysteine <=> L-Methionine. 5-Methyltetrahydropteroyltri-L-glutamate + L-Homocysteine <=> Tetrahydropteroyltri-L-glutamate + L-Methionine (R04405, EC 2.1.1.14). Catalysed by 5-methyltetrahydropteroyltriglutamate--homocysteine methyltransferase: metE (IS481_00160).
* D-Glycerate <=> 2-Phospho-D-glycerate. D-Glycerate + ATP <=> 2-Phospho-D-glycerate + ADP (R08572, EC 2.7.1.165). Catalysed by glycerate 2-kinase: IS481_13295.
* 2-Phospho-D-glycerate <=> Phosphoenolpyruvate. 2-Phospho-D-glycerate <=> Phosphoenolpyruvate + H2O (R00658, EC 4.2.1.11). Catalysed by enolase 1/2/3: eno (IS481_06940).
* 2-Phospho-D-glycerate <=> 3-Phospho-D-glycerate (R01518, EC 5.4.2.11). Catalysed by 2,3-bisphosphoglycerate-dependent phosphoglycerate mutase: gpmA (IS481_14385); 2,3-bisphosphoglycerate-dependent phosphoglycerate mutase: IS481_15380.
* Ammonia <=> L-Glutamine. L-Glutamine + H2O <=> L-Glutamate + Ammonia (R00256, EC 3.5.1.2, 6.3.5.5). Catalysed by glutaminase: IS481_16815; carbamoyl-phosphate synthase large subunit: carB; carbamoyl-phosphate synthase small subunit: carA.
* L-Proline <=> (S)-1-Pyrroline-5-carboxylate. L-Proline + NAD+ <=> (S)-1-Pyrroline-5-carboxylate + NADH + H+ (R01248, EC 1.5.1.2). Catalysed by pyrroline-5-carboxylate reductase: IS481_17225.
* L-Proline <=> (S)-1-Pyrroline-5-carboxylate. L-Proline + NADP+ <=> (S)-1-Pyrroline-5-carboxylate + NADPH + H+ (R01251, EC 1.5.1.2). Catalysed by pyrroline-5-carboxylate reductase: IS481_17225.
* L-Proline <=> (S)-1-Pyrroline-5-carboxylate. L-Proline + Quinone <=> (S)-1-Pyrroline-5-carboxylate + Hydroquinone (R01253, EC 1.5.5.2). Catalysed by RHH-type transcriptional regulator, proline utilization regulon repressor / proline dehydrogenase / delta 1-pyrroline-5-carboxylate dehydrogenase: IS481_17220.
* ATP + Glycerol <=> ADP + sn-Glycerol 3-phosphate (R00847, EC 2.7.1.30). Catalysed by glycerol kinase: glpK (IS481_16710).
* Links D-Glyceraldehyde and D-Glycerate. D-Glyceraldehyde + NAD+ + H2O <=> D-Glycerate + NADH + H+ (R01752, EC 1.2.1.3). Catalysed by aldehyde dehydrogenase (NAD+): IS481_04230.
* CDP-diacylglycerol <=> Phosphatidylserine. CDP-diacylglycerol + L-Serine <=> CMP + Phosphatidylserine (R01800, EC 2.7.8.8). Catalysed by CDP-diacylglycerol---serine O-phosphatidyltransferase: pssA (IS481_11050).
* Phosphatidylserine <=> Phosphatidylethanolamine. Phosphatidylserine <=> Phosphatidylethanolamine + CO2 (R02055, EC 4.1.1.65). Catalysed by phosphatidylserine decarboxylase: psd (IS481_03070).
* Phosphatidate <=> CDP-diacylglycerol. CTP + Phosphatidate <=> Diphosphate + CDP-diacylglycerol (R01799, EC 2.7.7.41). Catalysed by phosphatidate cytidylyltransferase: IS481_04880, IS481_09820.
* Phosphatidate <=> 1-Acyl-sn-glycerol 3-phosphate. Phosphatidate + CoA <=> 1-Acyl-sn-glycerol 3-phosphate + Acyl-CoA (R02241, EC 2.3.1.51). Catalysed by 1-acyl-sn-glycerol-3-phosphate acyltransferase: IS481_02685, IS481_14390.
* 1,2-Diacyl-sn-glycerol <=> Phosphatidate. ATP + 1,2-Diacyl-sn-glycerol <=> ADP + Phosphatidate (R02240, EC 2.7.1.107). Catalysed by diacylglycerol kinase (ATP): IS481_11635.
